Glycerophospholipid metabolism in Archaeoglobus veneficus (strain DSM 11195 / SNP6)
Subsystem of Path2Models BMID000000141381, a genome-scale metabolic model of Archaeoglobus veneficus (strain DSM 11195 / SNP6). It holds 11 reactions and 13 genes.
The model assigns no subsystems; reactions are grouped by the KEGG pathway of their KEGG reaction, so a group may be only a fragment of its pathway. Arrows are two-way because the pipeline did not curate directions.

1. CDP-diacylglycerol:L-serine 3-phosphatidyltransferase (MNXR58187_i), EC 2.7.8.8
   H(+) + CMP + 3-sn-phosphatidyl-L-serine <=> a CDP-diacylglycerol + L-serine  (intracellular)
   Genes: ARCVE_RS01980 or MetaCyc_GHD5_405_MONOMER

2. CDP-diacylglycerol:sn-glycerol-3-phosphate 3-phosphatidyltransferase (MNXR1099_i), EC 2.7.8.5
   H(+) + CMP + 3-(3-sn-phosphatidyl)-sn-glycerol 1-phosphate <=> a CDP-diacylglycerol + sn-glycerol 3-phosphate(2-)  (intracellular)
   Genes: pgsA or ARCVE_RS07165

3. CDP-diacylglycerol:phosphatidylglycerol 3-phosphatidyltransferase (MNXR59314_i), EC 2.7.8.-, 2.7.8.5
   H(+) + CMP + a cardiolipin <=> a CDP-diacylglycerol + sn-glycerol 3-phosphate(2-)  (intracellular)
   Genes: ARCVE_RS08720

4. sn-Glycerol-3-phosphate:(acceptor) 2-oxidoreductase (MNXR55514_i), EC 1.1.5.3, 1.1.99.5
   H(+) + sn-glycerol 3-phosphate(2-) + FAD <=> H(+) + FADH2 + glycerone phosphate  (intracellular)
   Genes: ARCVE_RS09085

5. sn-Glycerol-1-phosphate:NADP 2-oxidoreductase (MNXR6571_i), EC 1.1.1.261
   H(+) + NADPH + glycerone phosphate <=> sn-glycerol 1-phosphate(2-) + NADP(+)  (intracellular)
   Genes: MetaCyc_GHD5_525_MONOMER or MetaCyc_GHD5_859_MONOMER

6. Geranylgeranyl diphosphate:sn-glyceryl phosphate geranylgeranyltransferase (MNXR57044_i), EC 2.5.1.41
   diphosphate(3-) + sn-3-O-(geranylgeranyl)glycerol 1-phosphate(2-) <=> sn-glycerol 1-phosphate(2-) + Geranylgeranyl diphosphate  (intracellular)
   Genes: MetaCyc_GHD5_1559_MONOMER or MetaCyc_GHD5_350_MONOMER

7. Geranylgeranyl diphosphate:sn-3-O-(geranylgeranyl)glycerol 1-phosphate geranylgeranyltransferase (MNXR57045_i), EC 2.5.1.42
   Geranylgeranyl diphosphate + sn-3-O-(geranylgeranyl)glycerol 1-phosphate(2-) <=> diphosphate(3-) + 2,3-bis-O-(geranylgeranyl)glycerol 1-phosphate(2-)  (intracellular)
   Genes: MetaCyc_GHD5_349_MONOMER

8. CTP:2,3-bis-O-(geranylgeranyl)-sn-glycerol-1-phosphate cytidylyltransferase (MNXR1091_i), EC 2.7.7.67
   H(+) + diphosphate(3-) + CDP-2,3-bis-O-(geranylgeranyl)-sn-glycerol <=> H(+) + 2,3-bis-O-(geranylgeranyl)glycerol 1-phosphate(2-) + CTP(3-)  (intracellular)

9. R07390 (MNXR56282_i), EC 2.7.8.-
   alditol + a cardiolipin <=> 2 sn-glycerol 3-phosphate(2-)  (intracellular)
   Genes: ARCVE_RS08720

10. L-1-phosphatidylethanolamine:L-serine phosphatidyltransferase (MNXR57369_i), EC 2.7.8.29
   ethanolamine + 3-sn-phosphatidyl-L-serine <=> sn-glycero-3-phosphoethanolamine zwitterion + L-serine  (intracellular)
   Genes: ARCVE_RS01975

11. Phsophatidyl-L-serine carboxy-lyase (MNXR56304_i), EC 4.1.1.65
   H(+) + 3-sn-phosphatidyl-L-serine <=> CO(2) + sn-glycero-3-phosphoethanolamine zwitterion  (intracellular)
   Genes: ARCVE_RS01975 or MetaCyc_GHD5_404_MONOMER